Primary bile acid biosynthesis in Fusobacterium ulcerans (metagenomic species pangenome msp_0266)
Subsystem of Gut microbiome atlas model msp_0266, a genome-scale metabolic model of Fusobacterium ulcerans (metagenomic species pangenome msp_0266). It holds 4 reactions.
The model file names no subsystems; reactions are grouped by the subsystem or pathway that their identifiers have in BiGG, VMH, KEGG or MetaCyc, so a group may be only a fragment of its pathway.

1. Taurocholate amidohydrolase (rxn02015), EC 3.5.1.24
   H2O + Taurocholate <-> Taurine + Cholate  (cytosol)

2. chenodeoxycholoyltaurine amidohydrolase (rxn02796), EC 3.5.1.24, 3.5.1.74
   H2O + Taurochenodeoxycholate <-> Taurine + Chenodiol  (cytosol)

3. Glycochenodeoxycholate amidohydrolase (rxn02795), EC 3.5.1.24
   H2O + Glycochenodeoxycholate <-> Glycine + Chenodiol  (cytosol)

4. Glycocholate amidohydrolase (rxn04068), EC 3.5.1.24
   H2O + Glycocholate <-> Glycine + Cholate  (cytosol)